One subsystem of AGORA2 Staphylococcus aureus M0240, a genome-scale metabolic model of Staphylococcus aureus M0240, version 2.01: 6 reactions and 4 genes.

1. (5-Glutamyl)-peptide:amino-acid 5-glutamyltransferase, EC 2.3.2.2
   L-3-Cyanoalanine + L-glutamate + proton ⇌ gamma-Glutamyl-beta-cyanoalanine + Water  (cytosol)
   Genes: B956_RS08370

2. (5-Glutamyl)-peptide:amino-acid 5-glutamyltransferase, EC 2.3.2.2
   L-3-Cyanoalanine + L-glutamate + 2 proton → gamma-Glutamyl-3-aminopropiononitrile + Carbon dioxide + Water  (cytosol)
   Genes: B956_RS08370

3. Alanyl Aminopeptidase (Cys-Gly), EC 3.4.11.1, 3.4.11.2, 3.4.11.23, 3.4.13.-, 3.4.13.18
   L-cysteinylglycine + Water → L-cysteine + Glycine  (cytosol)
   Genes: B956_RS16900 or B956_RS11975 or B956_RS14955

4. Gamma-Glutamylcysteine Synthetase, EC 6.3.2.2
   ATP + L-cysteine + L-glutamate → ADP + gamma-L-Glutamyl-L-cysteine + proton + hydrogenphosphate  (cytosol)

5. Glutathione Synthetase, EC 6.3.2.3
   ATP + gamma-L-Glutamyl-L-cysteine + Glycine → ADP + Reduced glutathione + proton + hydrogenphosphate  (cytosol)

6. Gamma-glutamyltransferase, EC 2.3.2.2
   L-cysteinylglycine + L-glutamate → Reduced glutathione + Water  (cytosol)
   Genes: B956_RS08370

Subsystem: Glutathione metabolism